One subsystem of Path2Models BMID000000141501, a genome-scale metabolic model of Staphylococcus aureus (strain Mu50 / ATCC 700699): 5 reactions and 8 genes.
The model assigns no subsystems; reactions are grouped by the KEGG pathway of their KEGG reaction, so a group may be only a fragment of its pathway. Arrows are two-way because the pipeline did not curate directions.

- H2O + L-alanine zwitterion + NAD(+) <=> H(+) + NADH(2-) + NH4(+) + pyruvate in the intracellular. L-Alanine:NAD+ oxidoreductase (deaminating) (EC 1.4.1.1), encoded by SAV1439 or SAV1709.
- H2O + NAD(+) + L-glutamate <=> H(+) + NADH(2-) + NH4(+) + 2-oxoglutarate in the intracellular. L-glutamate:NAD+ oxidoreductase (deaminating) (EC 1.4.1.2, 1.4.1.3, 1.4.1.4), encoded by SAV0958 or SAV0472 or SAV0473.
- CoA + acetyl phosphate(2-) <=> acetyl-CoA(4-) + phosphate in the intracellular. acetyl-CoA:phosphate acetyltransferase (EC 2.3.1.8), encoded by SAV0588.
- taurine + (5-L-Glutamyl)-peptide <=> a peptide + 5-Glutamyl-taurine in the intracellular. (5-L-glutamyl)-peptide:taurine 5-glutamyltransferase (EC 2.3.2.2), encoded by SAV0209.
- acetyl phosphate(2-) + ADP <=> acetate + ATP in the intracellular. ATP:acetate phosphotransferase (EC 2.7.2.1, 2.7.2.15), encoded by SAV1711.

Genes: SAV1439, SAV1709, SAV0958, SAV0472, SAV0473, SAV0588, SAV0209, SAV1711

Subsystem: Taurine and hypotaurine metabolism